Riboflavin metabolism in an organism or community that the file does not name
Subsystem of SRR9206235.asm1 (Gibbons-Lab/2021_microbiome_course_data), a genome-scale metabolic model of an organism or community that the file does not name. It holds 3 reactions and 4 genes.
The model file names no subsystems; reactions are grouped by the subsystem or pathway that their identifiers have in BiGG, VMH, KEGG or MetaCyc, so a group may be only a fragment of its pathway.

- FMN C17H19N4O9P + H2O -> Phosphate + Riboflavin C17H20N4O6 in the cytosol. Acid phosphatase (FMN) (EC 3.1.3.102, 3.1.3.2), encoded by k141_25_78 or k141_88_262.
- GTP + 3 H2O -> 2 5 Diamino 6 hydroxy 4 5 phosphoribosylamino pyrimidine + Formate + 2 H+ + Diphosphate in the cytosol. GTP cyclohydrolase II, encoded by k141_69_200.
- 2 5 Diamino 6 hydroxy 4 5 phosphoribosylamino pyrimidine + H2O + H+ -> 5-Amino-6-(5'-phosphoribosylamino)uracil + Ammonium in the cytosol. Diaminohydroxyphosphoribosylaminopyrimidine deaminase, encoded by k141_19_64.